Alanine, aspartate and glutamate metabolism in Actinobacillus pleuropneumoniae serotype 5b (strain L20)
Subsystem of Path2Models BMID000000141372, a genome-scale metabolic model of Actinobacillus pleuropneumoniae serotype 5b (strain L20). It holds 26 reactions and 33 genes.
The model assigns no subsystems; reactions are grouped by the KEGG pathway of their KEGG reaction, so a group may be only a fragment of its pathway. Arrows are two-way because the pipeline did not curate directions.

1. 5-phosphoribosylamine:diphosphate phospho-alpha-D-ribosyltransferase (glutamate-amidating) (MNXR55597_i), EC 2.4.2.14
   H2O + L-glutamine zwitterion + 5-phosphoribosyl diphosphate <-> diphosphate(3-) + 5-phosphonato-D-ribosylaminium(1-) + L-glutamate  (intracellular)
   Genes: APL_0425 or MetaCyc_GHV7_434_MONOMER

2. L-Aspartate:2-oxoglutarate aminotransferase (MNXR32641_i), EC 2.6.1.1
   oxaloacetate + L-glutamate <-> 2-oxoglutarate + L-aspartate(1-)  (intracellular)
   Genes: APL_0662 or APL_1043 or MetaCyc_GHV7_1057_MONOMER

3. L-Alanine:2-oxoglutarate aminotransferase (MNXR32635_i), EC 2.6.1.2
   pyruvate + L-glutamate <-> 2-oxoglutarate + L-alanine zwitterion  (intracellular)
   Genes: APL_1043 or APL_0662 or MetaCyc_GHV7_1057_MONOMER

4. L-Glutamate:NADP+ oxidoreductase (deaminating) (MNXR33333_i), EC 1.4.1.13, 1.4.1.2, 1.4.1.3, 1.4.1.4
   H2O + NADP(+) + L-glutamate <-> H(+) + NH4(+) + 2-oxoglutarate + NADPH  (intracellular)
   Genes: APL_0427 or APL_0662 or MetaCyc_GHV7_436_MONOMER

5. L-glutamate:NAD+ oxidoreductase (deaminating) (MNXR32818_i), EC 1.4.1.2, 1.4.1.3, 1.4.1.4
   H2O + NAD(+) + L-glutamate <-> H(+) + NADH(2-) + NH4(+) + 2-oxoglutarate  (intracellular)
   Genes: APL_0427 or APL_0662

6. L-glutamate:NAD+ oxidoreductase (transaminating) (MNXR31608_i), EC 1.4.1.14
   H(+) + NADH(2-) + 2-oxoglutarate + L-glutamine zwitterion <-> NAD(+) + 2 L-glutamate  (intracellular)
   Genes: APL_0427 or APL_0662

7. L-Glutamate:ammonia ligase (ADP-forming) (MNXR32767_i), EC 6.3.1.2
   H(+) + L-glutamine zwitterion + ADP + phosphate <-> NH4(+) + ATP + L-glutamate  (intracellular)
   Genes: APL_1941 or MetaCyc_GHV7_2006_MONOMER

8. (S)-1-pyrroline-5-carboxylate:NAD+ oxidoreductase (MNXR32068_i), EC 1.5.1.-, 1.5.1.12
   2 H2O + (S)-1-pyrroline-5-carboxylate + NAD(+) <-> H(+) + NADH(2-) + L-glutamate  (intracellular)
   Genes: APL_0106

9. (S)-1-pyrroline-5-carboxylate:NADP+ oxidoreductase (MNXR32829_i), EC 1.5.1.12
   2 H2O + (S)-1-pyrroline-5-carboxylate + NADP(+) <-> H(+) + NADPH + L-glutamate  (intracellular)
   Genes: APL_0106 or MetaCyc_GHV7_111_MONOMER

10. L-glutamine:D-fructose-6-phosphate isomerase (deaminating) (MNXR37162_i), EC 2.6.1.16
   L-glutamine zwitterion + beta-D-fructofuranose 6-phosphate(2-) <-> 2-ammonio-2-deoxy-D-glucopyranose 6-phosphate(1-) + L-glutamate  (intracellular)
   Genes: APL_1631 or APL_1755 or MetaCyc_GHV7_1682_MONOMER

11. L-Glutamine amidohydrolase (MNXR32746_i), EC 1.4.1.13, 1.4.7.1, 3.5.1.2, 3.5.1.38, 4.3.3.6, 6.3.5.4, 6.3.5.5
   H2O + L-glutamine zwitterion <-> NH4(+) + L-glutamate  (intracellular)
   Genes: APL_1941 or MetaCyc_GHV7_581_MONOMER

12. L-aspartate:L-glutamine amido-ligase (AMP-forming) (MNXR33036_i), EC 6.3.5.4
   H2O + ATP + L-glutamine zwitterion + L-aspartate(1-) <-> H(+) + diphosphate(3-) + AMP + L-asparagine zwitterion + L-glutamate  (intracellular)
   Genes: APL_0135 or APL_0660 or APL_1837

13. L-aspartate:ammonia ligase (AMP-forming) (MNXR844_i), EC 6.3.1.1, 6.3.5.4
   H(+) + diphosphate(3-) + AMP + L-asparagine zwitterion <-> NH4(+) + ATP + L-aspartate(1-)  (intracellular)
   Genes: APL_1837 or APL_0135 or APL_0660 or MetaCyc_GHV7_1900_MONOMER

14. IMP:L-aspartate ligase (GDP-forming) (MNXR54990_i), EC 6.3.4.4
   H(+) + IMP(2-) + L-aspartate(1-) + GTP <-> 2 H(+) + GDP(2-) + N(6)-(1,2-dicarboxylatoethyl)-AMP(4-) + phosphate  (intracellular)
   Genes: APL_1075 or MetaCyc_GHV7_1088_MONOMER

15. N6-(1,2-dicarboxyethyl)AMP AMP-lyase (fumarate-forming) (MNXR514_i), EC 4.3.2.2
   AMP + fumarate(2-) <-> N(6)-(1,2-dicarboxylatoethyl)-AMP(4-)  (intracellular)
   Genes: APL_0824 or MetaCyc_GHV7_837_MONOMER

16. L-Asparagine amidohydrolase (MNXR842_i), EC 3.5.1.1, 3.5.1.38, 3.5.5.4
   NH4(+) + L-aspartate(1-) <-> L-asparagine zwitterion + H2O  (intracellular)
   Genes: APL_0135 or APL_0660 or APL_1837 or MetaCyc_GHV7_140_MONOMER or MetaCyc_GHV7_669_MONOMER

17. L-Citrulline:L-aspartate ligase (AMP-forming) (MNXR783_i), EC 6.3.4.5
   H(+) + diphosphate(3-) + AMP + (N(omega)-L-arginino)succinate(1-) <-> L-citrulline zwitterion + ATP + L-aspartate(1-)  (intracellular)
   Genes: APL_0422 or MetaCyc_GHV7_431_MONOMER

18. L-Aspartate ammonia-lyase (MNXR869_i), EC 3.5.1.38, 4.3.1.1
   NH4(+) + fumarate(2-) <-> L-aspartate(1-)  (intracellular)
   Genes: APL_1091 or MetaCyc_GHV7_1104_MONOMER

19. L-alanine:oxaloacetate aminotransferase (MNXR14595_i), EC 2.6.1.12
   pyruvate + L-aspartate(1-) <-> L-alanine zwitterion + oxaloacetate  (intracellular)
   Genes: APL_1043

20. L-Alanine:glyoxylate aminotransferase (MNXR574_i), EC 2.6.1.44
   pyruvate + glycine <-> L-alanine zwitterion + glyoxylate  (intracellular)
   Genes: APL_1043

21. L-Alanine:NAD+ oxidoreductase (deaminating) (MNXR621_i), EC 1.4.1.1
   H2O + L-alanine zwitterion + NAD(+) <-> H(+) + NADH(2-) + NH4(+) + pyruvate  (intracellular)
   Genes: APL_1043

22. Carbon-dioxide:ammonia ligase (ADP-forming,carbamate-phosphorylating) (MNXR6370_i), EC 6.3.4.16
   3 H(+) + carbamoyl phosphate(2-) + 2 ADP + phosphate <-> CO(2) + NH4(+) + H2O + 2 ATP  (intracellular)
   Genes: APL_1318

23. carbamoyl-phosphate:L-aspartate carbamoyltransferase (MNXR856_i), EC 2.1.3.2
   H(+) + N-carbamoyl-L-aspartate(2-) + phosphate <-> carbamoyl phosphate(2-) + L-aspartate(1-)  (intracellular)
   Genes: MetaCyc_GHV7_1338_MONOMER

24. hydrogen-carbonate:L-glutamine amido-ligase (ADP-forming, carbamate-phosphorylating) (MNXR33037_i), EC 6.3.5.5
   H2O + 2 ATP + L-glutamine zwitterion + bicarbonate <-> 2 H(+) + carbamoyl phosphate(2-) + 2 ADP + L-glutamate + phosphate  (intracellular)

25. L-Glutamate:NADP+ oxidoreductase (transaminating) (MNXR31609_i), EC 1.4.1.13
   H(+) + 2-oxoglutarate + L-glutamine zwitterion + NADPH <-> NADP(+) + 2 L-glutamate  (intracellular)
   Genes: APL_0427 or APL_0662

26. 2-(Nomega-L-arginino)succinate arginine-lyase (fumarate-forming) (MNXR782_i), EC 4.3.2.1
   L-argininium(1+) + fumarate(2-) <-> (N(omega)-L-arginino)succinate(1-)  (intracellular)
   Genes: APL_1179 or MetaCyc_GHV7_1195_MONOMER